# Triacylglycerol Degradation TG(20:0/20:0/20:1(11Z)) (SMP0013565, PW014429)

Organism: Arabidopsis thaliana
Category: Metabolite Pathway / Metabolic

## Description
In higher plants, the primary seed storage reserve is triacylglycerol rather than carbohydrates. Thus, triacylglycerol degradation is an important pathway from which plants obtain energy for growth. First, triacylglycerol lipase, an enzyme localized to the oil body (storage vacuole) membrane, catalyzes the conversion of a triglyceride into a 1,2-diglyceride. Second, the predicted enzyme diglyceride lipase (coloured orange in the image) is theorized to catalyze the conversion of a 1,2-diglyceride iinto a 2-acylglycerol. Third, a 2-acylglycerol is spontaneously converted into a 1-monoglyceride. Fourth, acylhydrolase catalyzes the conversion of a 1-monoglyceride into glycerol. Fifth, glycerol kinase catalyzes the conversion of glycerol into glycerol 3-phosphate. Sixth, glycerol-3-phosphate dehydrogenase (coloured dark green in the image), localized to the mitochondrial inner membrane, catalyzes the conversion of glycerol 3-phosphate into glycerone phosphate.

## Reactions
1. TG(20:0/20:0/20:1(11Z))[iso3] + Water => Hydrogen Ion + DG(20:0/20:0/0:0) + 11Z-Eicosenoic acid; catalyst: triacylglycerol lipase (SDP1); EC 3.1.1.3
2. Water + DG(20:0/20:0/0:0) => Arachidic acid + MG(0:0/20:0/0:0) + Hydrogen Ion; catalyst: diglyceride lipase (?); EC 3.1.1.34/3.1.1.79
3. MG(0:0/20:0/0:0) => MG(20:0/0:0/0:0); spontaneous
4. Water + MG(20:0/0:0/0:0) => Glycerol + Arachidic acid + Hydrogen Ion; catalyst: acylhydrolase (DSEL); EC 3.1.1.23
5. Glycerol + Adenosine triphosphate <=> Adenosine diphosphate + Hydrogen Ion + Glycerol 3-phosphate; catalyst: glycerol kinase (NHO1); EC 2.7.1.30
6. Transport: Glycerol 3-phosphate [Cytosol] => Glycerol 3-phosphate [Mitochondrial Inner Membrane]; transporter: glycerol 3-phosphate transporter (?)
7. Glycerol 3-phosphate + an electron-transfer quinone => Glycerone phosphate + electron-transfer quinol; catalyst: glycerol-3-phosphate dehydrogenase (SDP6); EC 1.1.5.3

## Linked pathways
diacylglycerol and triacylglycerol biosynthesis via TG(20:0/20:0/20:1(11Z))[iso3]

## Proteins
glycerol kinase (NHO1, Q9M8L4); acylhydrolase (DSEL, O49523); glycerol 3-phosphate transporter (?, Z0Z000); glycerol-3-phosphate dehydrogenase (SDP6, Q9SS48); diglyceride lipase (?, Z0Z000); triacylglycerol lipase (SDP1, Q9LZA6)

## Metabolites
11Z-Eicosenoic acid; Adenosine diphosphate; Adenosine triphosphate; Arachidic acid; DG(20:0/20:0/0:0); Glycerol; Glycerol 3-phosphate; Glycerone phosphate; Hydrogen Ion; MG(0:0/20:0/0:0); MG(20:0/0:0/0:0); TG(20:0/20:0/20:1(11Z))[iso3]; Water; an electron-transfer quinone; electron-transfer quinol

## References
PMID 22303259, PMID 21477884, PMID 14756771, PMID 12586344, PMID 11130712, PMID 27862469, PMID 11130713